Organism: Campylobacter fetus subsp. fetus 82-40
Category: Metabolite Pathway / Metabolic
Propagated by homology from SMP0002051

Description:
L-Carnitine can stimulate anaerobic growth of E.coli when exogenous electron acceptors (i.e. nitrate, etc.) are absent. During anaerobic growth, E.coli can reduce L-carnitine to γ-butyrobetaine by CoA-linked intermediates when carbon and nitrogen are present in the system. Therefore, L-carnitine may act as external electron acceptor for anaerobic growth as well as generation of an osmoprotectant for cell.

Pathway: L-Carnitine Degradation I (SMP0469231)